412419.20 (emmamglass/PATHGENN): Pyruvate metabolism
Organism: Borrelia duttonii Ly
3 reactions and 3 genes.
The model file names no subsystems; reactions are grouped by the subsystem or pathway that their identifiers have in BiGG, VMH, KEGG or MetaCyc, so a group may be only a fragment of its pathway.
Gene identifiers with a prefix, such as bdu:BDU_347, appear to be sequence matches in KEGG and can belong to other species.

1. NTP:pyruvate O2-phosphotransferase (rxn01667_c), EC 2.7.1.40
   NTP + Pyruvate <=> NDP + Phosphoenolpyruvate + H+  (cytosol)
   Genes: bdu:BDU_347

2. Glyoxalase Ii (rxn33079_c), EC 3.1.2.6
   (R)-S-Lactoylglutathione + H2O <=> GSH + D-Lactate + H+  (cytosol)
   Genes: bcg:BCG9842_B1732

3. Acylphosphatase (rxn34196_c), EC 3.6.1.7
   H2O + Acetylphosphate => Phosphate + Acetate + H+  (cytosol)
   Genes: bdu:BDU_13012

Genes: bdu:BDU_347, bcg:BCG9842_B1732, bdu:BDU_13012